One subsystem of Faecimonas_gallistercoris_corn_gapFilled_adapted (ParkinsonLab/Chicken_microbiome), a genome-scale metabolic model of an organism or community that the file does not name: 3 reactions and 1 gene.

1. Deoxyguanosine:orthophosphate ribosyltransferase, EC 2.4.2.2, 2.4.2.4
   Phosphate + Deoxyguanosine <-> deoxyribose-1-phosphate + Guanine  (cytosol)
   Genes: k141_353_3264_4442

2. deoxyuridine:orthophosphate 2-deoxy-D-ribosyltransferase, EC 2.4.2.2, 2.4.2.4
   Phosphate + Deoxyuridine <-> Uracil + deoxyribose-1-phosphate  (cytosol)
   Genes: k141_353_3264_4442

3. Deoxyinosine:orthophosphate ribosyltransferase, EC 2.4.2.2, 2.4.2.4
   Phosphate + Deoxyinosine <-> deoxyribose-1-phosphate + HYXN  (cytosol)
   Genes: k141_353_3264_4442

Subsystem: inosine 5'-phosphate degradation